A KEGG organism pathway
Organism: Anoxybacillus sp. PDR2 (Prokaryotes > Bacteria > Bacilli > Anoxybacillus) (part 1 of 3)
Derived from the reference map by orthology, which does not show that the pathway is active here.

## Reaction sequence 1
1) Pyruvate <=> (S)-2-Acetolactate. (S)-2-Acetolactate + CO2 <=> 2 Pyruvate (R00226, EC 2.2.1.6). Catalysed by acetolactate synthase I/II/III large subunit: ilvB (GRQ40_14150); acetolactate synthase I/III small subunit: ilvN (GRQ40_14145).
2) (S)-2-Acetolactate <=> 3-Hydroxy-3-methyl-2-oxobutanoic acid (R05071, EC 1.1.1.86). Catalysed by ketol-acid reductoisomerase: ilvC (GRQ40_14140).
3) 3-Hydroxy-3-methyl-2-oxobutanoic acid <=> (R)-2,3-Dihydroxy-3-methylbutanoate. (R)-2,3-Dihydroxy-3-methylbutanoate + NADP+ <=> 3-Hydroxy-3-methyl-2-oxobutanoic acid + NADPH + H+ (R04440, EC 1.1.1.86). Catalysed by ketol-acid reductoisomerase: ilvC.
Alternative to steps 2-3: (S)-2-Acetolactate => (R)-2,3-Dihydroxy-3-methylbutanoate. (R)-2,3-Dihydroxy-3-methylbutanoate + NADP+ <=> (S)-2-Acetolactate + NADPH + H+ (R04439, EC 1.1.1.86). Catalysed by ketol-acid reductoisomerase: ilvC.
4) (R)-2,3-Dihydroxy-3-methylbutanoate <=> 3-Methyl-2-oxobutanoic acid. (R)-2,3-Dihydroxy-3-methylbutanoate <=> 3-Methyl-2-oxobutanoic acid + H2O (R04441, EC 4.2.1.9). Catalysed by dihydroxy-acid dehydratase: ilvD (GRQ40_10735).
5) 3-Methyl-2-oxobutanoic acid <=> L-Valine. L-Valine + 2-Oxoglutarate <=> 3-Methyl-2-oxobutanoic acid + L-Glutamate (R01214, EC 2.6.1.42). Catalysed by branched-chain amino acid aminotransferase: ilvE (GRQ40_14155).
6) New starting compound: 2-Oxobutanoate <=> (S)-2-Aceto-2-hydroxybutanoate. Pyruvate + 2-Oxobutanoate <=> (S)-2-Aceto-2-hydroxybutanoate + CO2 (R08648, EC 2.2.1.6). Catalysed by acetolactate synthase I/II/III large subunit: ilvB; acetolactate synthase I/III small subunit: ilvN.
7) (S)-2-Aceto-2-hydroxybutanoate <=> (R)-3-Hydroxy-3-methyl-2-oxopentanoate (R05069, EC 1.1.1.86). Catalysed by ketol-acid reductoisomerase: ilvC.
8) (R)-3-Hydroxy-3-methyl-2-oxopentanoate <=> (R)-2,3-Dihydroxy-3-methylpentanoate. (R)-2,3-Dihydroxy-3-methylpentanoate + NADP+ <=> (R)-3-Hydroxy-3-methyl-2-oxopentanoate + NADPH + H+ (R05068, EC 1.1.1.86). Catalysed by ketol-acid reductoisomerase: ilvC.
9) (R)-2,3-Dihydroxy-3-methylpentanoate <=> (S)-3-Methyl-2-oxopentanoic acid. (R)-2,3-Dihydroxy-3-methylpentanoate <=> (S)-3-Methyl-2-oxopentanoic acid + H2O (R05070, EC 4.2.1.9). Catalysed by dihydroxy-acid dehydratase: ilvD.
10) (S)-3-Methyl-2-oxopentanoic acid <=> L-Isoleucine. L-Isoleucine + 2-Oxoglutarate <=> (S)-3-Methyl-2-oxopentanoic acid + L-Glutamate (R02199, EC 2.6.1.42). Catalysed by branched-chain amino acid aminotransferase: ilvE.

## Reaction sequence 2
1) 5-Phospho-alpha-D-ribose 1-diphosphate <=> 1-(5-Phospho-D-ribosyl)-ATP. 1-(5-Phospho-D-ribosyl)-ATP + Diphosphate <=> ATP + 5-Phospho-alpha-D-ribose 1-diphosphate (R01071, EC 2.4.2.17). Catalysed by ATP phosphoribosyltransferase: GRQ40_16275; ATP phosphoribosyltransferase regulatory subunit: GRQ40_16280.
2) 1-(5-Phospho-D-ribosyl)-ATP <=> Phosphoribosyl-AMP. 1-(5-Phospho-D-ribosyl)-ATP + H2O <=> Phosphoribosyl-AMP + Diphosphate (R04035, EC 3.6.1.31). Catalysed by phosphoribosyl-AMP cyclohydrolase / phosphoribosyl-ATP pyrophosphohydrolase: GRQ40_16245.
3) Phosphoribosyl-AMP <=> 5-(5-Phospho-D-ribosylaminoformimino)-1-(5-phosphoribosyl)-imidazole-4-carboxamide. Phosphoribosyl-AMP + H2O <=> 5-(5-Phospho-D-ribosylaminoformimino)-1-(5-phosphoribosyl)-imidazole-4-carboxamide (R04037, EC 3.5.4.19). Catalysed by phosphoribosyl-AMP cyclohydrolase / phosphoribosyl-ATP pyrophosphohydrolase: GRQ40_16245.
4) 5-(5-Phospho-D-ribosylaminoformimino)-1-(5-phosphoribosyl)-imidazole-4-carboxamide <=> N-(5'-Phospho-D-1'-ribulosylformimino)-5-amino-1-(5''-phospho-D-ribosyl)-4-imidazolecarboxamide (R04640, EC 5.3.1.16). Catalysed by phosphoribosylformimino-5-aminoimidazole carboxamide ribotide isomerase: hisA (GRQ40_16255).
5) N-(5'-Phospho-D-1'-ribulosylformimino)-5-amino-1-(5''-phospho-D-ribosyl)-4-imidazolecarboxamide <=> D-erythro-1-(Imidazol-4-yl)glycerol 3-phosphate. N-(5'-Phospho-D-1'-ribulosylformimino)-5-amino-1-(5''-phospho-D-ribosyl)-4-imidazolecarboxamide + L-Glutamine <=> D-erythro-1-(Imidazol-4-yl)glycerol 3-phosphate + 1-(5'-Phosphoribosyl)-5-amino-4-imidazolecarboxamide + L-Glutamate (R04558, EC 4.3.2.10). Catalysed by imidazole glycerol-phosphate synthase subunit HisF: hisF (GRQ40_16250); imidazole glycerol-phosphate synthase subunit HisH: hisH (GRQ40_16260).
6) D-erythro-1-(Imidazol-4-yl)glycerol 3-phosphate <=> 3-(Imidazol-4-yl)-2-oxopropyl phosphate. D-erythro-1-(Imidazol-4-yl)glycerol 3-phosphate <=> 3-(Imidazol-4-yl)-2-oxopropyl phosphate + H2O (R03457, EC 4.2.1.19). Catalysed by imidazoleglycerol-phosphate dehydratase: hisB (GRQ40_16265).
7) 3-(Imidazol-4-yl)-2-oxopropyl phosphate <=> L-Histidinol phosphate. L-Histidinol phosphate + 2-Oxoglutarate <=> 3-(Imidazol-4-yl)-2-oxopropyl phosphate + L-Glutamate (R03243, EC 2.6.1.9). Catalysed by histidinol-phosphate aminotransferase: GRQ40_11760.
8) L-Histidinol phosphate <=> L-Histidinol. L-Histidinol phosphate + H2O <=> L-Histidinol + Orthophosphate (R03013, EC 3.1.3.15). Catalysed by histidinol-phosphatase (PHP family): GRQ40_12045, hisJ (GRQ40_14715).
9) L-Histidinol <=> L-Histidinal. L-Histidinol + NAD+ <=> L-Histidinal + NADH + H+ (R03012, EC 1.1.1.23). Catalysed by histidinol dehydrogenase: hisD (GRQ40_16270).
10) L-Histidinal <=> L-Histidine. L-Histidinal + H2O + NAD+ <=> L-Histidine + NADH + H+ (R01163, EC 1.1.1.23). Catalysed by histidinol dehydrogenase: hisD.

## Reaction sequence 3
1) GTP <=> 2,5-Diamino-6-(5-phospho-D-ribosylamino)pyrimidin-4(3H)-one. GTP + 4 H2O <=> Formate + 2,5-Diamino-6-(5-phospho-D-ribosylamino)pyrimidin-4(3H)-one + 2 Orthophosphate (R00425, EC 3.5.4.25). Catalysed by 3,4-dihydroxy 2-butanone 4-phosphate synthase / GTP cyclohydrolase II: GRQ40_12225.
2) 2,5-Diamino-6-(5-phospho-D-ribosylamino)pyrimidin-4(3H)-one <=> 5-Amino-6-(5'-phosphoribosylamino)uracil. 2,5-Diamino-6-(5-phospho-D-ribosylamino)pyrimidin-4(3H)-one + H2O <=> 5-Amino-6-(5'-phosphoribosylamino)uracil + Ammonia (R03459, EC 3.5.4.26). Catalysed by diaminohydroxyphosphoribosylaminopyrimidine deaminase / 5-amino-6-(5-phosphoribosylamino)uracil reductase: ribD (GRQ40_12235).
3) 5-Amino-6-(5'-phosphoribosylamino)uracil <=> 5-Amino-6-(5'-phospho-D-ribitylamino)uracil. 5-Amino-6-(5'-phospho-D-ribitylamino)uracil + NADP+ <=> 5-Amino-6-(5'-phosphoribosylamino)uracil + NADPH + H+ (R03458, EC 1.1.1.193). Catalysed by diaminohydroxyphosphoribosylaminopyrimidine deaminase / 5-amino-6-(5-phosphoribosylamino)uracil reductase: ribD.
4) 5-Amino-6-(5'-phospho-D-ribitylamino)uracil <=> 5-Amino-6-(1-D-ribitylamino)uracil. 5-Amino-6-(5'-phospho-D-ribitylamino)uracil + H2O <=> 5-Amino-6-(1-D-ribitylamino)uracil + Orthophosphate (R07280, EC 3.1.3.104). Catalysed by 5-amino-6-(5-phospho-D-ribitylamino)uracil phosphatase: GRQ40_04100.
5) New starting compound: D-Ribulose 5-phosphate <=> L-3,4-Dihydroxybutan-2-one 4-phosphate. D-Ribulose 5-phosphate <=> L-3,4-Dihydroxybutan-2-one 4-phosphate + Formate (R07281, EC 4.1.99.12). Catalysed by 3,4-dihydroxy 2-butanone 4-phosphate synthase / GTP cyclohydrolase II: GRQ40_12225.
6) 5-Amino-6-(1-D-ribitylamino)uracil + L-3,4-Dihydroxybutan-2-one 4-phosphate <=> 6,7-Dimethyl-8-(D-ribityl)lumazine. 5-Amino-6-(1-D-ribitylamino)uracil + L-3,4-Dihydroxybutan-2-one 4-phosphate <=> 6,7-Dimethyl-8-(D-ribityl)lumazine + 2 H2O + Orthophosphate (R04457, EC 2.5.1.78). Catalysed by 6,7-dimethyl-8-ribityllumazine synthase: GRQ40_12220.
7) 6,7-Dimethyl-8-(D-ribityl)lumazine <=> Riboflavin. 2 6,7-Dimethyl-8-(D-ribityl)lumazine <=> Riboflavin + 5-Amino-6-(1-D-ribitylamino)uracil (R00066, EC 2.5.1.9). Catalysed by riboflavin synthase: ribE (GRQ40_12230).
8) Riboflavin <=> FMN. ATP + Riboflavin <=> ADP + FMN (R00549, EC 2.7.1.26). Catalysed by riboflavin kinase / FMN adenylyltransferase: GRQ40_05045, ribF (GRQ40_06915).
9) FMN <=> FAD. ATP + FMN <=> Diphosphate + FAD (R00161, EC 2.7.7.2). Catalysed by riboflavin kinase / FMN adenylyltransferase: GRQ40_05045, ribF.

## Reaction sequence 4
1) Chorismate <=> Isochorismate (R01717, EC 5.4.4.2). Catalysed by isochorismate synthase: dhbC (GRQ40_01355); menaquinone-specific isochorismate synthase: GRQ40_15155.
2) Isochorismate <=> 2-Succinyl-5-enolpyruvyl-6-hydroxy-3-cyclohexene-1-carboxylate. Isochorismate + 2-Oxoglutarate <=> 2-Succinyl-5-enolpyruvyl-6-hydroxy-3-cyclohexene-1-carboxylate + CO2 (R08165, EC 2.2.1.9). Catalysed by 2-succinyl-5-enolpyruvyl-6-hydroxy-3-cyclohexene-1-carboxylate synthase: menD (GRQ40_15150).
3) 2-Succinyl-5-enolpyruvyl-6-hydroxy-3-cyclohexene-1-carboxylate <=> (1R,6R)-6-Hydroxy-2-succinylcyclohexa-2,4-diene-1-carboxylate. 2-Succinyl-5-enolpyruvyl-6-hydroxy-3-cyclohexene-1-carboxylate <=> (1R,6R)-6-Hydroxy-2-succinylcyclohexa-2,4-diene-1-carboxylate + Pyruvate (R08166, EC 4.2.99.20). Catalysed by 2-succinyl-6-hydroxy-2,4-cyclohexadiene-1-carboxylate synthase: menH (GRQ40_15145).
4) (1R,6R)-6-Hydroxy-2-succinylcyclohexa-2,4-diene-1-carboxylate <=> 2-Succinylbenzoate. 2-Succinylbenzoate + H2O <=> (1R,6R)-6-Hydroxy-2-succinylcyclohexa-2,4-diene-1-carboxylate (R04031, EC 4.2.1.113). Catalysed by o-succinylbenzoate synthase: menC (GRQ40_05375).
5) 2-Succinylbenzoate <=> 2-Succinylbenzoyl-CoA. ATP + 2-Succinylbenzoate + CoA <=> AMP + Diphosphate + 2-Succinylbenzoyl-CoA (R04030, EC 6.2.1.26). Catalysed by o-succinylbenzoate---CoA ligase: menE (GRQ40_15135).
6) 2-Succinylbenzoyl-CoA <=> 1,4-Dihydroxy-2-naphthoyl-CoA. 2-Succinylbenzoyl-CoA <=> 1,4-Dihydroxy-2-naphthoyl-CoA + H2O (R07263, EC 4.1.3.36). Catalysed by naphthoate synthase: menB (GRQ40_15140).
7) 1,4-Dihydroxy-2-naphthoyl-CoA <=> 1,4-Dihydroxy-2-naphthoate. 1,4-Dihydroxy-2-naphthoyl-CoA + H2O <=> 1,4-Dihydroxy-2-naphthoate + CoA (R07262, EC 3.1.2.28). Catalysed by 1,4-dihydroxy-2-naphthoyl-CoA hydrolase: GRQ40_09960.
8) 1,4-Dihydroxy-2-naphthoate + all-trans-Polyprenyl diphosphate <=> Demethylmenaquinol. all-trans-Polyprenyl diphosphate + 1,4-Dihydroxy-2-naphthoate <=> Demethylmenaquinol + Diphosphate + CO2 (R10757, EC 2.5.1.74). Catalysed by 1,4-dihydroxy-2-naphthoate polyprenyltransferase: GRQ40_15160.
9) Demethylmenaquinol <=> Menaquinol. Demethylmenaquinol + S-Adenosyl-L-methionine <=> Menaquinol + S-Adenosyl-L-homocysteine (R09736, EC 2.1.1.163). Catalysed by demethylmenaquinone methyltransferase / 2-methoxy-6-polyprenyl-1,4-benzoquinol methylase: GRQ40_11825.

## Reaction sequence 5
1) D-Glyceraldehyde 3-phosphate + Pyruvate <=> 1-Deoxy-D-xylulose 5-phosphate. Pyruvate + D-Glyceraldehyde 3-phosphate <=> 1-Deoxy-D-xylulose 5-phosphate + CO2 (R05636, EC 2.2.1.7). Catalysed by 1-deoxy-D-xylulose-5-phosphate synthase: GRQ40_12690.
2) 1-Deoxy-D-xylulose 5-phosphate <=> 2-C-Methyl-D-erythritol 4-phosphate. 2-C-Methyl-D-erythritol 4-phosphate + NADP+ <=> 1-Deoxy-D-xylulose 5-phosphate + NADPH + H+ (R05688, EC 1.1.1.267). Catalysed by 1-deoxy-D-xylulose-5-phosphate reductoisomerase: GRQ40_06855.
3) 2-C-Methyl-D-erythritol 4-phosphate <=> 4-(Cytidine 5'-diphospho)-2-C-methyl-D-erythritol. 2-C-Methyl-D-erythritol 4-phosphate + CTP <=> 4-(Cytidine 5'-diphospho)-2-C-methyl-D-erythritol + Diphosphate (R05633, EC 2.7.7.60). Catalysed by 2-C-methyl-D-erythritol 4-phosphate cytidylyltransferase: GRQ40_00580.
4) 4-(Cytidine 5'-diphospho)-2-C-methyl-D-erythritol <=> 2-Phospho-4-(cytidine 5'-diphospho)-2-C-methyl-D-erythritol. 4-(Cytidine 5'-diphospho)-2-C-methyl-D-erythritol + ATP <=> 2-Phospho-4-(cytidine 5'-diphospho)-2-C-methyl-D-erythritol + ADP (R05634, EC 2.7.1.148). Catalysed by 4-diphosphocytidyl-2-C-methyl-D-erythritol kinase: GRQ40_00285.
5) 2-Phospho-4-(cytidine 5'-diphospho)-2-C-methyl-D-erythritol <=> 2-C-Methyl-D-erythritol 2,4-cyclodiphosphate. 2-Phospho-4-(cytidine 5'-diphospho)-2-C-methyl-D-erythritol <=> 2-C-Methyl-D-erythritol 2,4-cyclodiphosphate + CMP (R05637, EC 4.6.1.12). Catalysed by 2-C-methyl-D-erythritol 2,4-cyclodiphosphate synthase: GRQ40_00585.
6) 2-C-Methyl-D-erythritol 2,4-cyclodiphosphate <=> 1-Hydroxy-2-methyl-2-butenyl 4-diphosphate. 2-C-Methyl-D-erythritol 2,4-cyclodiphosphate + 2 Reduced ferredoxin <=> 1-Hydroxy-2-methyl-2-butenyl 4-diphosphate + H2O + 2 Oxidized ferredoxin (R08689, EC 1.17.7.1). Catalysed by (E)-4-hydroxy-3-methylbut-2-enyl-diphosphate synthase: ispG (GRQ40_13110). Alternatively: 1-Hydroxy-2-methyl-2-butenyl 4-diphosphate + H2O + Oxidized flavodoxin <=> 2-C-Methyl-D-erythritol 2,4-cyclodiphosphate + Reduced flavodoxin (R10859, EC 1.17.7.3). Catalysed by (E)-4-hydroxy-3-methylbut-2-enyl-diphosphate synthase: ispG.
7) 1-Hydroxy-2-methyl-2-butenyl 4-diphosphate <=> Isopentenyl diphosphate. 1-Hydroxy-2-methyl-2-butenyl 4-diphosphate + 2 Reduced ferredoxin + 2 H+ <=> Isopentenyl diphosphate + 2 Oxidized ferredoxin + H2O (R05884, EC 1.17.7.4). Catalysed by 4-hydroxy-3-methylbut-2-en-1-yl diphosphate reductase: GRQ40_13160.
8) Isopentenyl diphosphate <=> Dimethylallyl diphosphate (R01123, EC 5.3.3.2). Catalysed by isopentenyl-diphosphate Delta-isomerase: GRQ40_11885.

## Reaction sequence 6
1) L-Aspartate <=> 4-Phospho-L-aspartate. ATP + L-Aspartate <=> ADP + 4-Phospho-L-aspartate (R00480, EC 2.7.2.4). Catalysed by aspartate kinase: dapG (GRQ40_06960), GRQ40_14220, GRQ40_17275.
2) 4-Phospho-L-aspartate <=> L-Aspartate 4-semialdehyde. L-Aspartate 4-semialdehyde + Orthophosphate + NADP+ <=> 4-Phospho-L-aspartate + NADPH + H+ (R02291, EC 1.2.1.11). Catalysed by aspartate-semialdehyde dehydrogenase: asd (GRQ40_06955).
3) L-Aspartate 4-semialdehyde <=> (2S,4S)-4-Hydroxy-2,3,4,5-tetrahydrodipicolinate. L-Aspartate 4-semialdehyde + Pyruvate <=> (2S,4S)-4-Hydroxy-2,3,4,5-tetrahydrodipicolinate + H2O (R10147, EC 4.3.3.7). Catalysed by 4-hydroxy-tetrahydrodipicolinate synthase: hpaI (GRQ40_05020), dapA (GRQ40_06965).
4) (2S,4S)-4-Hydroxy-2,3,4,5-tetrahydrodipicolinate <=> 2,3,4,5-Tetrahydrodipicolinate. 2,3,4,5-Tetrahydrodipicolinate + NAD+ + H2O <=> (2S,4S)-4-Hydroxy-2,3,4,5-tetrahydrodipicolinate + NADH + H+ (R04198, EC 1.17.1.8). Catalysed by 4-hydroxy-tetrahydrodipicolinate reductase: GRQ40_11690. Alternatively: 2,3,4,5-Tetrahydrodipicolinate + NADP+ + H2O <=> (2S,4S)-4-Hydroxy-2,3,4,5-tetrahydrodipicolinate + NADPH + H+ (R04199, EC 1.17.1.8). Catalysed by 4-hydroxy-tetrahydrodipicolinate reductase: GRQ40_11690.
5) 2,3,4,5-Tetrahydrodipicolinate <=> LL-2,6-Diaminoheptanedioate. LL-2,6-Diaminoheptanedioate + 2-Oxoglutarate <=> 2,3,4,5-Tetrahydrodipicolinate + L-Glutamate + H2O (R07613, EC 2.6.1.83). Catalysed by LL-diaminopimelate aminotransferase: GRQ40_08385.
6) LL-2,6-Diaminoheptanedioate <=> meso-2,6-Diaminoheptanedioate (R02735, EC 5.1.1.7). Catalysed by diaminopimelate epimerase: GRQ40_15525.
7) meso-2,6-Diaminoheptanedioate <=> L-Lysine. meso-2,6-Diaminoheptanedioate <=> L-Lysine + CO2 (R00451, EC 4.1.1.20). Catalysed by diaminopimelate decarboxylase: lysA (GRQ40_12250).

## Reaction sequence 7
1) L-Glutamyl-tRNA(Glu) <=> (S)-4-Amino-5-oxopentanoate. L-Glutamyl-tRNA(Glu) + NADPH + H+ <=> (S)-4-Amino-5-oxopentanoate + tRNA(Glu) + NADP+ (R04109, EC 1.2.1.70). Catalysed by glutamyl-tRNA reductase: GRQ40_14080.
2) (S)-4-Amino-5-oxopentanoate <=> 5-Aminolevulinate. 5-Aminolevulinate <=> (S)-4-Amino-5-oxopentanoate (R02272, EC 5.4.3.8). Catalysed by glutamate-1-semialdehyde 2,1-aminomutase: GRQ40_03030, hemL (GRQ40_14055).
3) 5-Aminolevulinate <=> Porphobilinogen. 2 5-Aminolevulinate <=> Porphobilinogen + 2 H2O (R00036, EC 4.2.1.24). Catalysed by porphobilinogen synthase: hemB (GRQ40_14060).
4) Porphobilinogen <=> Hydroxymethylbilane. 4 Porphobilinogen + H2O <=> Hydroxymethylbilane + 4 Ammonia (R00084, EC 2.5.1.61). Catalysed by hydroxymethylbilane synthase: hemC (GRQ40_14070).
5) Hydroxymethylbilane <=> Uroporphyrinogen III. Hydroxymethylbilane <=> Uroporphyrinogen III + H2O (R03165, EC 4.2.1.75). Catalysed by uroporphyrinogen-III synthase: GRQ40_08165, GRQ40_14065.
6) Uroporphyrinogen III <=> Precorrin 2. 2 S-Adenosyl-L-methionine + Uroporphyrinogen III <=> 2 S-Adenosyl-L-homocysteine + Precorrin 2 (R03194, EC 2.1.1.107). Catalysed by uroporphyrin-III C-methyltransferase: cobA (GRQ40_02540), cobA (GRQ40_08305).
7) Precorrin 2 <=> Sirohydrochlorin. Precorrin 2 + NAD+ <=> Sirohydrochlorin + NADH + H+ (R03947, EC 1.3.1.76). Catalysed by precorrin-2 dehydrogenase: GRQ40_02510.
8) Sirohydrochlorin <=> Siroheme. Siroheme + 2 H+ <=> Fe2+ + Sirohydrochlorin (R02864, EC 4.99.1.4). Catalysed by sirohydrochlorin ferrochelatase: GRQ40_02535.

## Reaction sequence 8
1) Phosphoenolpyruvate + D-Erythrose 4-phosphate <=> 2-Dehydro-3-deoxy-D-arabino-heptonate 7-phosphate. Phosphoenolpyruvate + D-Erythrose 4-phosphate + H2O <=> 2-Dehydro-3-deoxy-D-arabino-heptonate 7-phosphate + Orthophosphate (R01826, EC 2.5.1.54). Catalysed by 3-deoxy-7-phosphoheptulonate synthase / chorismate mutase: aroF (GRQ40_14770).
2) 2-Dehydro-3-deoxy-D-arabino-heptonate 7-phosphate <=> 3-Dehydroquinate. 2-Dehydro-3-deoxy-D-arabino-heptonate 7-phosphate <=> 3-Dehydroquinate + Orthophosphate (R03083, EC 4.2.3.4). Catalysed by 3-dehydroquinate synthase: GRQ40_11800.
3) 3-Dehydroquinate <=> 3-Dehydroshikimate. 3-Dehydroquinate <=> 3-Dehydroshikimate + H2O (R03084, EC 4.2.1.10). Catalysed by 3-dehydroquinate dehydratase II: aroQ (GRQ40_12790).
4) 3-Dehydroshikimate <=> Shikimate. Shikimate + NADP+ <=> 3-Dehydroshikimate + NADPH + H+ (R02413, EC 1.1.1.25). Catalysed by shikimate dehydrogenase: GRQ40_13400.
5) Shikimate <=> Shikimate 3-phosphate. ATP + Shikimate <=> ADP + Shikimate 3-phosphate (R02412, EC 2.7.1.71). Catalysed by shikimate kinase: GRQ40_12895.
6) Shikimate 3-phosphate <=> 5-O-(1-Carboxyvinyl)-3-phosphoshikimate. Phosphoenolpyruvate + Shikimate 3-phosphate <=> Orthophosphate + 5-O-(1-Carboxyvinyl)-3-phosphoshikimate (R03460, EC 2.5.1.19). Catalysed by 3-phosphoshikimate 1-carboxyvinyltransferase: aroA (GRQ40_11750).
7) 5-O-(1-Carboxyvinyl)-3-phosphoshikimate <=> Chorismate. 5-O-(1-Carboxyvinyl)-3-phosphoshikimate <=> Chorismate + Orthophosphate (R01714, EC 4.2.3.5). Catalysed by chorismate synthase: aroC (GRQ40_11805).

## Reaction sequence 9
1) Acetyl-CoA + Oxaloacetate <=> Citrate. Citrate + CoA <=> Acetyl-CoA + H2O + Oxaloacetate (R00351, EC 2.3.3.1, 2.3.3.5). Catalysed by citrate synthase: mmgD (GRQ40_02840); 2-methylcitrate synthase: citZ (GRQ40_14510).
2) Citrate <=> cis-Aconitate. Citrate <=> cis-Aconitate + H2O (R01325, EC 4.2.1.3). Catalysed by aconitate hydratase A / 2-methylisocitrate dehydratase: acnA (GRQ40_07435).
3) cis-Aconitate <=> Isocitrate. Isocitrate <=> cis-Aconitate + H2O (R01900, EC 4.2.1.3). Catalysed by aconitate hydratase A / 2-methylisocitrate dehydratase: acnA.
4) Isocitrate <=> Glyoxylate. Isocitrate <=> Succinate + Glyoxylate (R00479, EC 4.1.3.1). Catalysed by isocitrate/methylisocitrate lyase: aceA (GRQ40_03845).
5) Acetyl-CoA + Glyoxylate <=> (S)-Malate. (S)-Malate + CoA <=> Acetyl-CoA + H2O + Glyoxylate (R00472, EC 2.3.3.9). Catalysed by malate synthase: GRQ40_05330.
6) (S)-Malate <=> Oxaloacetate. (S)-Malate + NAD+ <=> Oxaloacetate + NADH + H+ (R00342, EC 1.1.1.37). Catalysed by malate dehydrogenase: mdh (GRQ40_14500).

## Reaction sequence 10
1) L-Aspartate <=> 4-Phospho-L-aspartate. Reaction R00480 (dapG, GRQ40_14220, GRQ40_17275), as in step 1 of reaction sequence 6.
2) 4-Phospho-L-aspartate <=> L-Aspartate 4-semialdehyde. Reaction R02291 (asd), as in step 2 of reaction sequence 6.
3) L-Aspartate 4-semialdehyde <=> L-Homoserine. L-Homoserine + NAD+ <=> L-Aspartate 4-semialdehyde + NADH + H+ (R01773, EC 1.1.1.3). Catalysed by homoserine dehydrogenase: GRQ40_15570. Alternatively: L-Homoserine + NADP+ <=> L-Aspartate 4-semialdehyde + NADPH + H+ (R01775, EC 1.1.1.3). Catalysed by homoserine dehydrogenase: GRQ40_15570.
4) L-Homoserine <=> O-Phospho-L-homoserine. ATP + L-Homoserine <=> ADP + O-Phospho-L-homoserine (R01771, EC 2.7.1.39). Catalysed by homoserine kinase: GRQ40_15560.
5) O-Phospho-L-homoserine <=> L-Threonine. O-Phospho-L-homoserine + H2O <=> L-Threonine + Orthophosphate (R01466, EC 4.2.3.1). Catalysed by threonine synthase: GRQ40_15565.

## Reaction sequence 11
1) L-Valine <=> 3-Methyl-2-oxobutanoic acid. Reaction R01214 (ilvE), as in step 5 of reaction sequence 1.
2) 3-Methyl-2-oxobutanoic acid <=> 2-Dehydropantoate. 5,10-Methylenetetrahydrofolate + 3-Methyl-2-oxobutanoic acid + H2O <=> Tetrahydrofolate + 2-Dehydropantoate (R01226, EC 2.1.2.11). Catalysed by 3-methyl-2-oxobutanoate hydroxymethyltransferase: panB (GRQ40_11660).
3) 2-Dehydropantoate <=> (R)-Pantoate. (R)-Pantoate + NADP+ <=> 2-Dehydropantoate + NADPH + H+ (R02472, EC 1.1.1.169). Catalysed by 2-dehydropantoate 2-reductase: GRQ40_03535, GRQ40_06170.
4) New starting compound: L-Aspartate <=> beta-Alanine. L-Aspartate <=> beta-Alanine + CO2 (R00489, EC 4.1.1.11). Catalysed by aspartate 1-decarboxylase: panD (GRQ40_11650).
5) (R)-Pantoate + beta-Alanine <=> Pantothenate. ATP + (R)-Pantoate + beta-Alanine <=> AMP + Diphosphate + Pantothenate (R02473, EC 6.3.2.1). Catalysed by pantoate--beta-alanine ligase: GRQ40_11655.

## Reaction sequence 12
1) 3-Methyl-2-oxobutanoic acid + Acetyl-CoA <=> alpha-Isopropylmalate. alpha-Isopropylmalate + CoA <=> Acetyl-CoA + 3-Methyl-2-oxobutanoic acid + H2O (R01213, EC 2.3.3.13). Catalysed by 2-isopropylmalate synthase: GRQ40_14135.
2) alpha-Isopropylmalate <=> (2R,3S)-3-Isopropylmalate. alpha-Isopropylmalate <=> 2-Isopropylmaleate + H2O (R03968, EC 4.2.1.33). Catalysed by 3-isopropylmalate/(R)-2-methylmalate dehydratase large subunit: leuC (GRQ40_14125); 3-isopropylmalate/(R)-2-methylmalate dehydratase small subunit: leuD (GRQ40_14120). Then: (2R,3S)-3-Isopropylmalate <=> 2-Isopropylmaleate + H2O (R04001, EC 4.2.1.33). Catalysed by 3-isopropylmalate/(R)-2-methylmalate dehydratase large subunit: leuC; 3-isopropylmalate/(R)-2-methylmalate dehydratase small subunit: leuD.
3) (2R,3S)-3-Isopropylmalate => 4-Methyl-2-oxopentanoate. (2R,3S)-3-Isopropylmalate + NAD+ <=> (2S)-2-Isopropyl-3-oxosuccinate + NADH + H+ (R04426, EC 1.1.1.85). Catalysed by 3-isopropylmalate dehydrogenase: leuB (GRQ40_14130). Then: 4-Methyl-2-oxopentanoate + CO2 <=> (2S)-2-Isopropyl-3-oxosuccinate (R01652). Non-enzymatic.

## Reaction sequence 13
1) D-Glucose 1-phosphate <=> dTDP-glucose. dTTP + D-Glucose 1-phosphate <=> Diphosphate + dTDP-glucose (R02328, EC 2.7.7.24). Catalysed by glucose-1-phosphate thymidylyltransferase: GRQ40_16630.
2) dTDP-glucose <=> dTDP-4-oxo-6-deoxy-D-glucose. dTDP-glucose <=> dTDP-4-oxo-6-deoxy-D-glucose + H2O (R06513, EC 4.2.1.46). Catalysed by dTDP-glucose 4,6-dehydratase: rfbB (GRQ40_16620).
3) dTDP-4-oxo-6-deoxy-D-glucose <=> dTDP-4-dehydro-beta-L-rhamnose (R06514, EC 5.1.3.13). Catalysed by dTDP-4-dehydrorhamnose 3,5-epimerase: rfbC (GRQ40_16625).
4) dTDP-4-dehydro-beta-L-rhamnose <=> dTDP-L-rhamnose. dTDP-L-rhamnose + NADP+ <=> dTDP-4-dehydro-beta-L-rhamnose + NADPH + H+ (R02777, EC 1.1.1.133). Catalysed by dTDP-4-dehydrorhamnose reductase: rfbD (GRQ40_16615).

## Reaction sequence 14
1) Dimethylallyl diphosphate + Isopentenyl diphosphate <=> Geranyl diphosphate. Dimethylallyl diphosphate + Isopentenyl diphosphate <=> Diphosphate + Geranyl diphosphate (R01658, EC 2.5.1.1). Catalysed by geranylgeranyl diphosphate synthase, type II: GRQ40_12695.
2) Geranyl diphosphate + Isopentenyl diphosphate <=> trans,trans-Farnesyl diphosphate. Geranyl diphosphate + Isopentenyl diphosphate <=> Diphosphate + trans,trans-Farnesyl diphosphate (R02003, EC 2.5.1.10). Catalysed by geranylgeranyl diphosphate synthase, type II: GRQ40_12695.
3) trans,trans-Farnesyl diphosphate + Isopentenyl diphosphate <=> Geranylgeranyl diphosphate. trans,trans-Farnesyl diphosphate + Isopentenyl diphosphate <=> Diphosphate + Geranylgeranyl diphosphate (R02061, EC 2.5.1.29). Catalysed by geranylgeranyl diphosphate synthase, type II: GRQ40_12695.

## Reaction sequence 15
1) L-Serine <=> O-Acetyl-L-serine. L-Serine + Acetyl-CoA <=> O-Acetyl-L-serine + CoA (R00586, EC 2.3.1.30). Catalysed by serine O-acetyltransferase: cysE (GRQ40_00595).
2) O-Acetyl-L-serine + Hydrogen sulfide <=> L-Cysteine. O-Acetyl-L-serine + Hydrogen sulfide <=> L-Cysteine + Acetate (R00897, EC 2.5.1.47). Catalysed by cysteine synthase: cysK (GRQ40_00425), cysK (GRQ40_10255).

## Reaction sequence 16 (genes listed for only part of it)
1) L-Glutamate <=> L-Glutamyl-tRNA(Glu). Reaction R05578. No gene is listed for this step.
2) L-Glutamyl-tRNA(Glu) <=> (S)-4-Amino-5-oxopentanoate. Reaction R04109 (GRQ40_14080), as in step 1 of reaction sequence 7.
3) (S)-4-Amino-5-oxopentanoate <=> 5-Aminolevulinate. Reaction R02272 (GRQ40_03030, hemL), as in step 2 of reaction sequence 7.

This pathway is Biosynthesis of secondary metabolites - Anoxybacillus sp. PDR2.
KEGG pathway and01110
Class: Pathway map
